Ubiquinone and other terpenoid-quinone biosynthesis in Ligilactobacillus salivarius
Subsystem of Lactobacillus salivarius strain KLA006 (Tjmoutinho/Lactobacillus), a genome-scale metabolic model of Ligilactobacillus salivarius. It holds 12 reactions and 6 genes.
The model file names no subsystems; reactions are grouped by the subsystem or pathway that their identifiers have in BiGG, VMH, KEGG or MetaCyc, so a group may be only a fragment of its pathway.

- 2-Oxoglutarate + L-Tyrosine <=> L-Glutamate + p-hydroxyphenylpyruvate in the cytosol. L-Tyrosine:2-oxoglutarate aminotransferase (EC 2.6.1.1, 2.6.1.5, 2.6.1.57), encoded by (1624__SBML_DOTWSBML_DOT__peg_._1824 or 1624__SBML_DOTWSBML_DOT__peg_._207 or 1624__SBML_DOTWSBML_DOT__peg_._331) or 1624__SBML_DOTWSBML_DOT__peg_._36.
- ATP + CoA + Succinylbenzoate <=> PPi + AMP + H+ + Succinylbenzoyl-CoA in the cytosol. O-Succinylbenzoate:CoA ligase (AMP-forming) (EC 6.2.1.26), encoded by 1624__SBML_DOTWSBML_DOT__peg_._1188.
- H+ + Succinylbenzoyl-CoA => H2O + 1,4-Dihydroxy-2-naphthoyl-CoA in the cytosol. 4-(2-carboxyphenyl)-4-oxobutanoyl-CoA dehydratase (cyclizing) (EC 4.1.3.36), encoded by 1624__SBML_DOTWSBML_DOT__peg_._1187.
- S-Adenosyl-L-methionine + 2-Octaprenyl-6-hydroxyphenol => S-Adenosyl-homocysteine + H+ + 2-Octaprenyl-6-methoxyphenol in the cytosol. S-adenosyl-L-methionine:3-(all-trans-octaprenyl)benzene-1,2-diol 2-O-methyltransferase (EC 2.1.1.222), no gene assigned.
- Isochorismate => Chorismate in the cytosol. Chorismate hydroxymutase (EC 5.4.4.2, 5.4.99.6), no gene assigned.
- Chorismate => Pyruvate + 4-Hydroxybenzoate in the cytosol. chorismate pyruvate-lyase (4-hydroxybenzoate-forming) (EC 4.1.3.40), no gene assigned.
- 4-Hydroxybenzoate + Farnesylfarnesylgeraniol => PPi + H+ + 3-Octaprenyl-4-hydroxybenzoate in the cytosol. all-trans-octaprenyl-diphosphate:4-hydroxybenzoate 3-octaprenyltransferase (EC 2.5.1.-, 2.5.1.39), no gene assigned.
- H+ + 3-Octaprenyl-4-hydroxybenzoate => CO2 + 2-Octaprenylphenol in the cytosol. 3-octaprenyl-4-hydroxybenzoate carboxy-lyase (EC 4.1.1.-), no gene assigned.
- H2O + Succinylbenzoate => SHCHC in the cytosol. (1R,6R)-6-hydroxy-2-succinylcyclohexa-2,4-diene-1-carboxylate hydrolyase (2-succinylbenzoate-forming) (EC 4.2.1.113), no gene assigned.
- S-Adenosyl-L-methionine + 2-Octaprenyl-6-methoxy-1,4-benzoquinone => S-Adenosyl-homocysteine + H+ + 2-Octaprenyl-3-methyl-6-methoxy-1,4-benzoquinone in the cytosol. rxn03397_c (EC 2.1.1.201), no gene assigned.
- NADPH + O2 + H+ + 2-Octaprenyl-3-methyl-6-methoxy-1,4-benzoquinone => H2O + NADP + 2-Octaprenyl-3-methyl-5-hydroxy-6-methoxy-1,4-benzoquinone in the cytosol. 2-Octaprenyl-3-methyl-6-methoxy-1,4-benzoquinone ,NADPH2:oxygen oxidoreductase (EC 1.14.13.-), no gene assigned.
- S-Adenosyl-L-methionine + 2-Octaprenyl-3-methyl-5-hydroxy-6-methoxy-1,4-benzoquinone => S-Adenosyl-homocysteine + H+ + Ubiquinone-8 in the cytosol. 3-demethylubiquinone-9 3-o-methyltransferase (EC 2.1.1.64), no gene assigned.